One subsystem of filtered-Reactions.tbl (DriesClose/Validation-PaRMMoSaHN), a genome-scale metabolic model of an organism or community that the file does not name: 3 reactions and 4 genes.

1. Chorismate pyruvatemutase, EC 5.4.99.5
   Chorismate → Prephenate  (cytosol)
   Genes: EGBHEG_08280

2. L-arogenate:2-oxoglutarate aminotransferase, EC 2.6.1.78
   Oxaloacetate + Pretyrosine ⇌ L-Aspartate + Prephenate  (cytosol)
   Genes: EGBHEG_00200 or EGBHEG_09735 or EGBHEG_10665

3. L-arogenate:2-oxoglutarate aminotransferase, EC 2.6.1.79
   2-Oxoglutarate + Pretyrosine ⇌ L-Glutamate + Prephenate  (cytosol)
   Genes: EGBHEG_00200 or EGBHEG_09735 or EGBHEG_10665

Genes: EGBHEG_08280, EGBHEG_00200, EGBHEG_09735, EGBHEG_10665

Subsystem: L-tyrosine biosynthesis II